AGORA2 Lachnoclostridium nov ERR171273: Nucleotide salvage pathway
Organism: Lachnoclostridium nov ERR171273
4 reactions and 3 genes.
Reactions are grouped by the subsystem they have in other AGORA2 strains.

reaction | equation | compartment | EC | gene rule | PMID
Adenine Phosphoribosyltransferase | Adenine + 5-Phospho-alpha-D-ribose 1-diphosphate => AMP + Diphosphate | cytoplasm | 2.4.2.7, 2.4.2.8 | ERR171273.contigs.RAST.CDS.2866 | -
Guanine Phosphoribosyltransferase | Guanine + 5-Phospho-alpha-D-ribose 1-diphosphate => GMP + Diphosphate | cytoplasm | 2.4.2.22, 2.4.2.7, 2.4.2.8 | ERR171273.contigs.RAST.CDS.2476 | -
Hypoxanthine Phosphoribosyltransferase (Hypoxanthine) | Hypoxanthine + 5-Phospho-alpha-D-ribose 1-diphosphate => IMP + Diphosphate | cytoplasm | 2.4.2.8 | ERR171273.contigs.RAST.CDS.2476 | -
uracil phosphoribosyltransferase | 5-Phospho-alpha-D-ribose 1-diphosphate + uracil => Diphosphate + UMP | cytoplasm | 2.4.2.9 | unknown gene and ERR171273.contigs.RAST.CDS.682 | -

Genes: ERR171273.contigs.RAST.CDS.2866, ERR171273.contigs.RAST.CDS.2476, ERR171273.contigs.RAST.CDS.682